Pathway: Monobactam biosynthesis - Streptomyces sp. 4F
KEGG pathway strf00261
Organism: Streptomyces sp. 4F (Prokaryotes > Bacteria > Actinomycetota > Streptomyces)
The steps and any description are KEGG's general ones. This genome's genes are matched to them by orthology.
Class: Metabolism > Biosynthesis of other secondary metabolites

Monobactams are beta-lactam antibiotics containing a monocyclic beta-lactam nucleus, which is structurally different from penicillin and cephalosporin core structures with another fused ring. This diagram shows biosynthesis of nocardicin A, a naturally occurring monobactam, via the pentapeptide formed by condensation of L-4-hydroxyphenylglycine (L-pHPG), L-arginine and L-serine. Other naturally occurring monobactams are also shown but the biosynthetic pathway is not yet fully characterized. Sulfazecin and other 3-aminomonobactamic acid derivatives are derived from serine or threonine, and tabtoxinine-beta-lactam is a phytotoxin. Aztreonam, a synthetic monobactam originally isolated as SQ 26,180 from Chromobacterium violaceum, is the first clinically used monobactam.

[Reactions]
  L-4-Hydroxyphenylglycine + L-Arginine + L-Serine => Nocardicin G. 5 ATP + 3 L-4-Hydroxyphenylglycine + L-Arginine + L-Serine + H2O <=> 5 AMP + 5 Diphosphate + Nocardicin G + L-4-Hydroxyphenylglycyl-L-arginine (R10880). Catalysed by MbtH protein: ASR50_26680, ASR50_26715.
  L-Aspartate => 4-Phospho-L-aspartate. ATP + L-Aspartate <=> ADP + 4-Phospho-L-aspartate (R00480, EC 2.7.2.4). Catalysed by aspartate kinase: ASR50_15350.
  Sulfate => Adenylyl sulfate. ATP + Sulfate <=> Diphosphate + Adenylyl sulfate (R00529, EC 2.7.7.4). Catalysed by sulfate adenylyltransferase subunit 1: ASR50_27845; sulfate adenylyltransferase subunit 2: ASR50_27850.
  Pyruvate + L-Aspartate 4-semialdehyde => (2S,4S)-4-Hydroxy-2,3,4,5-tetrahydrodipicolinate. L-Aspartate 4-semialdehyde + Pyruvate <=> (2S,4S)-4-Hydroxy-2,3,4,5-tetrahydrodipicolinate + H2O (R10147, EC 4.3.3.7). Catalysed by 4-hydroxy-tetrahydrodipicolinate synthase: ASR50_09200, ASR50_09290, ASR50_25970, ASR50_28900.
  (2S,4S)-4-Hydroxy-2,3,4,5-tetrahydrodipicolinate => 2,3,4,5-Tetrahydrodipicolinate. 2,3,4,5-Tetrahydrodipicolinate + NAD+ + H2O <=> (2S,4S)-4-Hydroxy-2,3,4,5-tetrahydrodipicolinate + NADH + H+ (R04198, EC 1.17.1.8). Catalysed by 4-hydroxy-tetrahydrodipicolinate reductase: ASR50_25950.
  (2S,4S)-4-Hydroxy-2,3,4,5-tetrahydrodipicolinate => 2,3,4,5-Tetrahydrodipicolinate. 2,3,4,5-Tetrahydrodipicolinate + NADP+ + H2O <=> (2S,4S)-4-Hydroxy-2,3,4,5-tetrahydrodipicolinate + NADPH + H+ (R04199, EC 1.17.1.8). Catalysed by 4-hydroxy-tetrahydrodipicolinate reductase: ASR50_25950.
  (S)-4-Hydroxymandelate => 4-Hydroxyphenylglyoxylate. (S)-4-Hydroxymandelate + Oxygen <=> 4-Hydroxyphenylglyoxylate + Hydrogen peroxide (R06633, EC 1.1.3.46). Catalysed by 4-hydroxymandelate oxidase: ASR50_31315.

[Other genes on the map]
  ASR50_12800: aspartate-semialdehyde dehydrogenase [K00133; EC 1.2.1.11]
  ASR50_15345: aspartate-semialdehyde dehydrogenase [K00133; EC 1.2.1.11]

[Compounds on the reference map, across all species]
S-Adenosyl-L-methionine; Pyruvate; L-Aspartate; Sulfate; L-Arginine; L-Serine; L-Tyrosine; L-Threonine; Adenylyl sulfate; L-Aspartate 4-semialdehyde; Isonocardicin A; 3-(4-Hydroxyphenyl)pyruvate; Nocardicin E; Nocardicin A; 4-Phospho-L-aspartate; (S)-4-Hydroxymandelate; 4-Hydroxyphenylglyoxylate; 2,3,4,5-Tetrahydrodipicolinate; N-Acetyl-L-2-amino-6-oxopimelate; L-4-Hydroxyphenylglycine; SQ 26180; Nocardicin C; Isonocardicin C; Nocardicin G; (2S,4S)-4-Hydroxy-2,3,4,5-tetrahydrodipicolinate; C20911; C20912; C20913; C20914; C20915; C20916; Tabtoxin; Tabtoxinine-beta-lactam; Isotabtoxin; Tabtoxinine-delta-lactam; N1-Acetyl-tabtoxinine-beta-lactam; Sulfazecin; MM 42842; 3alpha-Hydroxy-3-aminoacylmonobactamic acid

[Related pathways]
  Alanine, aspartate and glutamate metabolism; Glycine, serine and threonine metabolism; Lysine biosynthesis; Phenylalanine, tyrosine and tryptophan biosynthesis
